SRR9220161.asm1 (Gibbons-Lab/2021_microbiome_course_data): Channel-type facilitator
Organism: an organism or community that the file does not name
3 reactions and 10 genes.
The model file names no subsystems; reactions are grouped by the subsystem or pathway that their identifiers have in BiGG, VMH, KEGG or MetaCyc, so a group may be only a fragment of its pathway.

- H+ [extracellular space] + Potassium [cytosol] -> H+ [cytosol] + Potassium [extracellular space]. Potassium transport out via proton antiport, encoded by k141_93_90. Rhea 29467, 29468; MetaNetX MNXR100939.
- Nitrite [cytosol] <-> Nitrite [extracellular space]. Nitrite transport, extracellular, encoded by k141_194_30 or k141_46_5 or k141_64_12 or k141_93_42 or k141_93_61. Rhea 28983, 28984; MetaNetX MNXR101912.
- Zinc [extracellular space] -> Zinc [cytosol]. Cation Diffusion Facilitator (Cdf) Tcdb:2.A.4.2.3, encoded by k141_138_12 or k141_13_16 or k141_43_34 or k141_77_50.